# Cardiolipin Biosynthesis CL(13:0/i-19:0/i-19:0/25:0) (SMP0273002)

Organism: Mus musculus
Category: Metabolite Pathway / Metabolic

## Description
Cardiolipin (CL) is an important component of the inner mitochondrial membrane where it constitutes about 20% of the total lipid composition. It is essential for the optimal function of numerous enzymes that are involved in mitochondrial energy metabolism (Wikipedia). Cardiolipin biosynthesis occurs mainly in the mitochondria, but there also exists an alternative synthesis route for CDP-diacylglycerol that takes place in the endoplasmic reticulum. This second route may supplement this pathway. All membrane-localized enzymes are coloured dark green in the image. First, dihydroxyacetone phosphate (or glycerone phosphate) from glycolysis is used by the cytosolic enzyme glycerol-3-phosphate dehydrogenase [NAD(+)] to synthesize sn-glycerol 3-phosphate. Second, the mitochondrial outer membrane enzyme glycerol-3-phosphate acyltransferase esterifies an acyl-group to the sn-1 position of sn-glycerol 3-phosphate to form 1-acyl-sn-glycerol 3-phosphate (lysophosphatidic acid or LPA). Third, the enzyme 1-acyl-sn-glycerol-3-phosphate acyltransferase converts LPA into phosphatidic acid (PA or 1,2-diacyl-sn-glycerol 3-phosphate) by esterifying an acyl-group to the sn-2 position of the glycerol backbone. PA is then transferred to the inner mitochondrial membrane to continue cardiolipin synthesis. Fourth, magnesium-dependent phosphatidate cytidylyltransferase catalyzes the conversion of PA into CDP-diacylglycerol. Fifth, CDP-diacylglycerol--glycerol-3-phosphate 3-phosphatidyltransferase synthesizes phosphatidylglycerophosphate (PGP). Sixth, phosphatidylglycerophosphatase and protein-tyrosine phosphatase dephosphorylates PGP to form phosphatidylglycerol (PG). Last, cardiolipin synthase catalyzes the synthesis of cardiolipin by transferring a phosphatidyl group from a second CDP-diacylglycerol to PG. It requires a divalent metal cation cofactor.

## Reactions among these elements
1. Dihydroxyacetone phosphate + NADH => Glycerol 3-phosphate + NAD; catalyst: Glycerol-3-phosphate dehydrogenase [NAD(+)], cytoplasmic (Gpd1)

## Proteins
Glycerol-3-phosphate dehydrogenase [NAD(+)], cytoplasmic (Gpd1, P13707); Glycerol-3-phosphate dehydrogenase [NAD(+)], cytoplasmic (Gpd1, Q5DTS5); 1-Acyl-sn-glycerol-3-phosphate acyltransferase epsilon (Agpat5, Q9D1E8); 1-acyl-sn-glycerol-3-phosphate acyltransferase epsilon (Agpat5, Q8CGN6); Phosphatidate cytidylyltransferase 2 (Cds2, Q99L43); Phosphatidate cytidylyltransferase 2 (Cds2, Q6NSU1); CDP-diacylglycerol--glycerol-3-phosphate 3-phosphatidyltransferase, mitochondrial (Pgs1, Q8BHF7); CDP-diacylglycerol--glycerol-3-phosphate 3-phosphatidyltransferase, mitochondrial (Pgs1, Q8R4R7); Phosphatidylglycerophosphatase and protein-tyrosine phosphatase 1 (Ptpmt1, Q66GT5); Phosphatidylglycerophosphatase and protein-tyrosine phosphatase 1 (Ptpmt1, Q9D622); Glycerol-3-phosphate acyltransferase

## Genes in the diagram
Gpam

## Metabolites
Coenzyme A; Cytidine monophosphate; Cytidine triphosphate; Dihydroxyacetone phosphate; Glycerol 3-phosphate; Hydrogen Ion; Isononadecanoyl-CoA; NAD; NADH; PG(16:0/16:0); Phosphate; Pyrophosphate; Tridecanoyl-CoA; Water

## References
PMID 3027100, PMID 3755721, PMID 3015943, PMID 1721057, PMID 16682971, PMID 16141072